One subsystem of Model Exported from COBRA Toolbox (emilpaulitz/PCM), a genome-scale metabolic model of an organism or community that the file does not name: 5 reactions and 1 gene.

- H2O, water + H+, proton + 3-Ureidopropionate + 0.44804 prot_standard → beta-Alanine + CO2, carbon dioxide + Ammonia in the chloroplast. 3-ureidopropanoate amidohydrolase (EC 3.5.1.6), no gene assigned. Evidence and GPR from Uniprot or BRENDA
- NADP+ + 5,6-Dihydrouracil + 32.5326 prot_Q9LVI9 → NADPH + H+, proton + Uracil in the chloroplast. 5,6-Dihydrouracil:NADP+ oxidoreductase (EC 1.3.1.2), encoded by At3g17810.
- NADPH + H+, proton + Uracil + 8.13316 prot_Q9LVI9 → NADP+ + 5,6-Dihydrouracil in the chloroplast. 5,6-Dihydrouracil:NADP+ oxidoreductase (reversible) (EC 1.3.1.2), encoded by At3g17810.
- H2O, water + 5,6-Dihydrouracil + 0.44804 prot_standard → 3-Ureidopropionate in the chloroplast. 5,6-dihydrouracil amidohydrolase (EC 3.5.2.2), no gene assigned. Evidence and GPR from Uniprot or BRENDA
- 3-Ureidopropionate + 0.44804 prot_standard → H2O, water + 5,6-Dihydrouracil in the chloroplast. 5,6-dihydrouracil amidohydrolase (reversible) (EC 3.5.2.2), no gene assigned. Evidence and GPR from Uniprot or BRENDA

Subsystem: MetaCyc:uracil degradation I (reductive)